# Biosynthesis of nucleotide sugars - Aminipila luticellarii
KEGG pathway amij01250
Organism: Aminipila luticellarii (Prokaryotes > Bacteria > Clostridia > Aminipila)
The steps and any description are KEGG's general ones. This genome's genes are matched to them by orthology.
Class: Pathway map

## UDP-MurNAc biosynthesis, Fru-6P => UDP-MurNAc (module M00995, partly present)
Step 1: D-Fructose 6-phosphate => D-Glucosamine 6-phosphate. L-Glutamine + D-Fructose 6-phosphate <=> L-Glutamate + D-Glucosamine 6-phosphate (R00768, EC 2.6.1.16). Catalysed by glutamine---fructose-6-phosphate transaminase (isomerizing): glmS (EQM06_01220).
Step 2: D-Glucosamine 6-phosphate => alpha-D-Glucosamine 1-phosphate. alpha-D-Glucosamine 1-phosphate <=> D-Glucosamine 6-phosphate (R02060, EC 5.4.2.10). Catalysed by phosphoglucosamine mutase: EQM06_01215.
Step 3: alpha-D-Glucosamine 1-phosphate => N-Acetyl-alpha-D-glucosamine 1-phosphate. Acetyl-CoA + alpha-D-Glucosamine 1-phosphate <=> CoA + N-Acetyl-alpha-D-glucosamine 1-phosphate (R05332, EC 2.3.1.157). Catalysed by glucosamine-1-phosphate N-acetyltransferase: EQM06_04315.
Step 4: N-Acetyl-alpha-D-glucosamine 1-phosphate => UDP-N-acetyl-alpha-D-glucosamine. Reaction R00416. No gene is listed for this step.
Step 5: UDP-N-acetyl-alpha-D-glucosamine => UDP-N-acetyl-3-(1-carboxyvinyl)-D-glucosamine. Phosphoenolpyruvate + UDP-N-acetyl-alpha-D-glucosamine <=> UDP-N-acetyl-3-(1-carboxyvinyl)-D-glucosamine + Orthophosphate (R00660, EC 2.5.1.7). Catalysed by UDP-N-acetylglucosamine 1-carboxyvinyltransferase: murA (EQM06_02185), murA (EQM06_08795).
Step 6: UDP-N-acetyl-3-(1-carboxyvinyl)-D-glucosamine => UDP-N-acetylmuramate. UDP-N-acetylmuramate + NAD+ <=> UDP-N-acetyl-3-(1-carboxyvinyl)-D-glucosamine + NADH + H+ (R03191, EC 1.3.1.98). Catalysed by UDP-N-acetylmuramate dehydrogenase: murB (EQM06_04525). Alternatively: UDP-N-acetylmuramate + NADP+ <=> UDP-N-acetyl-3-(1-carboxyvinyl)-D-glucosamine + NADPH + H+ (R03192, EC 1.3.1.98). Catalysed by UDP-N-acetylmuramate dehydrogenase: murB.

## GDP-DDmanHep biosynthesis, sedoheptulose-7P => GDP-DDmanHep (module M01028, partly present)
Step 1: Sedoheptulose 7-phosphate <=> D-glycero-alpha-D-manno-Heptose 7-phosphate (R09769, EC 5.3.1.28). Catalysed by D-sedoheptulose 7-phosphate isomerase: EQM06_01000.
Step 2: D-glycero-alpha-D-manno-Heptose 7-phosphate => D-glycero-alpha-D-manno-Heptose 1,7-bisphosphate. D-glycero-alpha-D-manno-Heptose 7-phosphate + ATP <=> D-glycero-alpha-D-manno-Heptose 1,7-bisphosphate + ADP (R09770, EC 2.7.1.168). Catalysed by D-glycero-alpha-D-manno-heptose-7-phosphate kinase: EQM06_00985.
Step 3: D-glycero-alpha-D-manno-Heptose 1,7-bisphosphate => D-glycero-alpha-D-manno-Heptose 1-phosphate. Reaction R09771. No gene is listed for this step.
Step 4: D-glycero-alpha-D-manno-Heptose 1-phosphate => GDP-D-glycero-alpha-D-manno-heptose. Reaction R09772. No gene is listed for this step.

## UDP-GalNAcA biosynthesis, UDP-GlcNAc => UDP-GalNAcA (module M01036, partly present)
Step 1: UDP-N-acetyl-alpha-D-glucosamine => UDP-N-acetyl-2-amino-2-deoxy-D-glucuronate. UDP-N-acetyl-alpha-D-glucosamine + 2 NAD+ + H2O <=> UDP-N-acetyl-2-amino-2-deoxy-D-glucuronate + 2 NADH + 2 H+ (R00421, EC 1.1.1.136). Catalysed by UDP-N-acetyl-D-glucosamine/UDP-N-acetyl-D-galactosamine dehydrogenase: EQM06_00915.
Step 2: UDP-N-acetyl-2-amino-2-deoxy-D-glucuronate <=> UDP-N-acetyl-D-galactosaminuronic acid. Reaction R08706. No gene is listed for this step.
Step 3: From the substrate of step 1: UDP-N-acetyl-alpha-D-glucosamine <=> UDP-N-acetyl-D-galactosamine. Reaction R00418. No gene is listed for this step.
Step 4: UDP-N-acetyl-D-galactosamine => UDP-N-acetyl-D-galactosaminuronic acid. UDP-N-acetyl-D-galactosamine + 2 NAD+ + H2O <=> UDP-N-acetyl-D-galactosaminuronic acid + 2 NADH + 2 H+ (R06894, EC 1.1.1.-). Catalysed by UDP-N-acetyl-D-glucosamine/UDP-N-acetyl-D-galactosamine dehydrogenase: EQM06_00915.

## Further reactions
Sedoheptulose 7-phosphate <=> D-glycero-beta-D-manno-Heptose 7-phosphate (R05645, EC 5.3.1.28). Catalysed by D-sedoheptulose 7-phosphate isomerase: EQM06_01000.
D-Glucose 1-phosphate => CDP-glucose. CTP + D-Glucose 1-phosphate <=> Diphosphate + CDP-glucose (R00956, EC 2.7.7.33). Catalysed by glucose-1-phosphate cytidylyltransferase: rfbF (EQM06_01520).
3-Deoxy-D-manno-octulosonate => CMP-3-deoxy-D-manno-octulosonate. CTP + 3-Deoxy-D-manno-octulosonate <=> Diphosphate + CMP-3-deoxy-D-manno-octulosonate (R03351, EC 2.7.7.38). Catalysed by 3-deoxy-manno-octulosonate cytidylyltransferase (CMP-KDO synthetase): EQM06_01035.
alpha-D-Glucose 6-phosphate => D-Glucose 1-phosphate. D-Glucose 1-phosphate <=> alpha-D-Glucose 6-phosphate (R00959, EC 5.4.2.2). Catalysed by phosphoglucomutase: EQM06_00810.
UDP-glucuronate <=> UDP-D-galacturonate (R01385, EC 5.1.3.6). Catalysed by UDP-glucuronate 4-epimerase: EQM06_00920.
UDP-glucose <=> UDP-alpha-D-galactose (R00291, EC 5.1.3.2). Catalysed by UDP-glucose 4-epimerase: EQM06_00990, galE (EQM06_04610).
alpha-D-Glucose 6-phosphate <=> D-Fructose 6-phosphate (R13199, EC 5.3.1.9). Catalysed by glucose-6-phosphate isomerase: EQM06_01085.
